Path2Models BMID000000141001: Butanoate metabolism
Organism: Maribacter sp. (strain HTCC2170 / KCCM 42371)
19 reactions and 27 genes.
The model assigns no subsystems; reactions are grouped by the KEGG pathway of their KEGG reaction, so a group may be only a fragment of its pathway. Arrows are two-way because the pipeline did not curate directions.

- H(+) + crotonoyl-CoA(4-) + FADH2 ⇌ H(+) + butanoyl-CoA + FAD in the intracellular. Butanoyl-CoA:oxygen 2-oxidoreductase (EC 1.3.3.6, 1.3.8.1, 1.3.8.7, 1.3.99.-, 1.3.99.2, 1.3.99.3), encoded by FB2170_14718 or FB2170_14708.
- H(+) + NADH(2-) + crotonoyl-CoA(4-) ⇌ butanoyl-CoA + NAD(+) in the intracellular. Butanoyl-CoA:(acceptor) 2,3-oxidoreductase (EC 1.3.1.44, 1.3.8.1, 1.3.99.2), encoded by FB2170_14718 or FB2170_14708.
- H(+) + butanoyl-CoA + NADPH ⇌ butanal + CoA + NADP(+) in the intracellular. butanal:NADP+ oxidoreductase (CoA-acylating) (EC 1.2.1.10, 1.2.1.57), no gene assigned.
- H(+) + butanal + NADPH ⇌ butan-1-ol + NADP(+) in the intracellular. R03545 (EC 1.1.1.-), no gene assigned.
- H(+) + NADH(2-) + butanal ⇌ butan-1-ol + NAD(+) in the intracellular. R03544 (EC 1.1.1.-), no gene assigned.
- H(+) + NADH(2-) + acetoacetyl-CoA(4-) ⇌ (S)-3-hydroxybutanoyl-CoA(4-) + NAD(+) in the intracellular. (S)-3-Hydroxybutanoyl-CoA:NAD+ oxidoreductase (EC 1.1.1.157, 1.1.1.211, 1.1.1.35), encoded by FB2170_13963 or FB2170_13301.
- H(+) + acetoacetyl-CoA(4-) + NADPH ⇌ (S)-3-hydroxybutanoyl-CoA(4-) + NADP(+) in the intracellular. (S)-3-Hydroxybutanoyl-CoA:NADP+ oxidoreductase (EC 1.1.1.157, 1.1.1.35), encoded by FB2170_13301 or FB2170_13963.
- H2O + crotonoyl-CoA(4-) ⇌ (S)-3-hydroxybutanoyl-CoA(4-) in the intracellular. (S)-3-Hydroxybutanoyl-CoA hydro-lyase (EC 4.2.1.-, 4.2.1.116, 4.2.1.17, 4.2.1.55), encoded by FB2170_05090 or MetaCyc_GH3X_1299_MONOMER or MetaCyc_GH3X_1553_MONOMER.
- acetyl-CoA(4-) + butyrate ⇌ butanoyl-CoA + acetate in the intracellular. Butanoyl-CoA:acetate CoA-transferase (EC 2.8.3.8), no gene assigned.
- acetyl-CoA(4-) + 4-hydroxybutyrate ⇌ 4-hydroxybutyryl-CoA(4-) + acetate in the intracellular. acetyl-CoA: 4-hydroxybutanoate CoA transferase (EC 2.8.3.-), encoded by MetaCyc_GH3X_1023_MONOMER or MetaCyc_GH3X_2192_MONOMER.
- acetoacetate + succinyl-CoA(5-) ⇌ acetoacetyl-CoA(4-) + succinate(2-) in the intracellular. succinyl-CoA:acetoacetate CoA-transferase (EC 2.8.3.5), encoded by FB2170_05455 or FB2170_05465.
- CoA + acetoacetyl-CoA(4-) ⇌ 2 acetyl-CoA(4-) in the intracellular. Acetyl-CoA:acetyl-CoA C-acetyltransferase (EC 2.3.1.16, 2.3.1.9), encoded by FB2170_15078.
- acetoacetate + acetyl-CoA(4-) ⇌ (3S)-3-hydroxy-3-methylglutaryl-CoA(5-) in the intracellular. (S)-3-hydroxy-3-methylglutaryl-CoA acetoacetate-lyase (acetyl-CoA-forming) (EC 4.1.3.4), encoded by FB2170_00980.
- CoA + pyruvate ⇌ acetyl-CoA(4-) + formate in the intracellular. Acetyl-CoA:formate C-acetyltransferase (EC 1.97.1.4, 2.3.1.54), encoded by FB2170_12491 or FB2170_15363 or FB2170_17251 or FB2170_17361 or FB2170_17366.
- H(+) + CO(2) + reduced ferredoxin + acetyl-CoA(4-) ⇌ CoA + oxidized ferredoxin + pyruvate in the intracellular. pyruvate:ferredoxin 2-oxidoreductase (CoA-acetylating) (EC 1.2.7.-, 1.2.7.1), encoded by FB2170_12491 or FB2170_15363 or FB2170_17251 or FB2170_17361 or FB2170_17366 or FB2170_07984.
- H(+) + 2 pyruvate ⇌ CO(2) + 2-acetyllactate in the intracellular. pyruvate:pyruvate acetaldehydetransferase (decarboxylating) (EC 2.2.1.6, 4.1.3.18), encoded by FB2170_12291 or FB2170_12296 or MetaCyc_GH3X_2696_MONOMER or MetaCyc_GH3X_2697_MONOMER.
- H(+) + L-glutamate ⇌ CO(2) + 4-aminobutanoate in the intracellular. L-glutamate 1-carboxy-lyase (4-aminobutanoate-forming) (EC 4.1.1.15, 4.1.1.19), encoded by MetaCyc_GH3X_1735_MONOMER.
- succinate(2-) + Ubiquinone ⇌ Ubiquinol + fumarate(2-) in the intracellular. Succinate:ubiquinone oxidoreductase (EC 1.3.5.1), encoded by FB2170_05400 or FB2170_05405 or FB2170_05410.
- H2O + crotonoyl-CoA(4-) ⇌ (R)-3-hydroxybutanoyl-CoA(4-) in the intracellular. (3R)-3-Hydroxybutanoyl-CoA hydro-lyase (EC 1.1.1.36, 4.2.1.55), encoded by FB2170_05090.

Genes: FB2170_14718, FB2170_14708, FB2170_13963, FB2170_13301, FB2170_15078, FB2170_00980, FB2170_05455, FB2170_05465, FB2170_12291, FB2170_12296, MetaCyc_GH3X_2696_MONOMER, MetaCyc_GH3X_2697_MONOMER, FB2170_05090, FB2170_12491, FB2170_15363, FB2170_17251, FB2170_17361, FB2170_17366, FB2170_07984, FB2170_05400, FB2170_05405, FB2170_05410, MetaCyc_GH3X_1299_MONOMER, MetaCyc_GH3X_1553_MONOMER, MetaCyc_GH3X_1735_MONOMER, MetaCyc_GH3X_1023_MONOMER, MetaCyc_GH3X_2192_MONOMER